Organism: Homo sapiens
Category: Metabolite Pathway / Metabolic

Description:
A triglyceride (TG, triacylglycerol, TAG, or triacylglyceride) is an ester derived from glycerol and three fatty acids. Triglycerides are the main constituents of body fat in humans and other animals, as well as vegetable fat. They are also present in the blood to enable the bidirectional transference of adipose fat and blood glucose from the liver, and are a major component of human skin oils. (Wikipedia) De novo biosynthesis of triglycerides is also known as the phosphatidic acid pathway, and it is mainly associated with the liver and adipose tissue. All membrane-localized enzymes are coloured dark green in the image. First, dihydroxyacetone phosphate (or glycerone phosphate) from glycolysis is used by the cytosolic enzyme glycerol-3-phosphate dehydrogenase [NAD(+)] to synthesize sn-glycerol 3-phosphate. Second, the mitochondrial outer membrane enzyme glycerol-3-phosphate acyltransferase esterifies an acyl-group to the sn-1 position of sn-glycerol 3-phosphate to form 1-acyl-sn-glycerol 3-phosphate (lysophosphatidic acid or LPA). The next three steps are localized to the endoplasmic reticulum membrane. The enzyme 1-acyl-sn-glycerol-3-phosphate acyltransferase converts LPA into phosphatidic acid (1,2-diacyl-sn-glycerol 3-phosphate) by esterifying an acyl-group to the sn-2 position of the glycerol backbone. Next, magnesium-dependent phosphatidate phosphatase catalyzes the conversion of phosphatidic acid into diacylglycerol. Last, the enzyme diacylglycerol O-acyltransferase synthesizes triacylglycerol from diacylglycerol and a fatty acyl-CoA.

Proteins:
Glycerol-3-phosphate acyltransferase 1, mitochondrial (GPAM, Q9HCL2); Glycerol-3-phosphate dehydrogenase [NAD(+)], cytoplasmic (GPD1, P21695); 1-acyl-sn-glycerol-3-phosphate acyltransferase alpha (AGPAT1, Q99943); Diacylglycerol O-acyltransferase 1 (DGAT1, O75907); Phosphatidate phosphatase LPIN1 (LPIN1, Q14693)

Metabolites:
Anteisoheptadecanoyl-CoA; Coenzyme A; DG(i-22:0/17:0/0:0); Dihydroxyacetone phosphate; Glycerol 3-phosphate; Heptadecanoyl-CoA; Hydrogen Ion; Isodocosanoyl-CoA; LPA(i-22:0/0:0); NAD; NADH; PA(i-22:0/17:0); Phosphate; TG(i-22:0/17:0/a-17:0); Water

Reactions and transport:
1. NADH + Dihydroxyacetone phosphate + Hydrogen Ion => NAD + Glycerol 3-phosphate; enzyme: Glycerol-3-phosphate dehydrogenase [NAD(+)], cytoplasmic (GPD1)
2. Isodocosanoyl-CoA + Glycerol 3-phosphate => Coenzyme A + LPA(i-22:0/0:0); enzyme: Glycerol-3-phosphate acyltransferase 1, mitochondrial (GPAM)
3. Heptadecanoyl-CoA + LPA(i-22:0/0:0) => Coenzyme A + PA(i-22:0/17:0); enzyme: 1-acyl-sn-glycerol-3-phosphate acyltransferase alpha (AGPAT1)
4. Water + PA(i-22:0/17:0) => DG(i-22:0/17:0/0:0) + Phosphate; enzyme: Phosphatidate phosphatase LPIN1 (LPIN1)
5. DG(i-22:0/17:0/0:0) + Anteisoheptadecanoyl-CoA => Coenzyme A + TG(i-22:0/17:0/a-17:0); enzyme: Diacylglycerol O-acyltransferase 1 (DGAT1)

Linked pathways:
Glycolysis via Dihydroxyacetone phosphate

References:
PMID 18238778, PMID 21873652, PMID 16214399, PMID 8944226, PMID 24549054, PMID 7772607, PMID 14702039, PMID 17974005

Pathway: De Novo Triacylglycerol Biosynthesis TG(i-22:0/17:0/a-17:0) (SMP0041768, PW042672)